AGORA2 Enterococcus faecalis F1: Ubiquinone and other terpenoid-quinone biosynthesis
Organism: Enterococcus faecalis F1
24 reactions and 10 genes.

1. Chorismate pyruvate lyase, EC 4.1.3.40
   chorismate => 4-hydroxybenzoate + Pyruvate  (cytosol)

2. Hydroxybenzoate octaprenyltransferase, EC 2.5.1.39
   4-hydroxybenzoate + all-trans-Octaprenyl diphosphate => 3-Octaprenyl-4-hydroxybenzoate + Diphosphate  (cytosol)

3. Octaprenyl-hydroxybenzoate decarboxylase, EC 4.1.1.-
   3-Octaprenyl-4-hydroxybenzoate + H+ => 2-Octaprenylphenol + CO2  (cytosol)

4. 2-Octaprenylphenol hydroxylase (anaerobic)
   2-Octaprenylphenol + 2 ATP + 3 H2O + NAD+ => 2-Octaprenyl-6-hydroxyphenol + 2 ADP + 3 H+ + NADH + 2 phosphate  (cytosol)

5. 2-octaprenyl-6-hydroxyphenol methylase, EC 2.1.1.222, 2.1.1.64
   2-Octaprenyl-6-hydroxyphenol + S-Adenosyl-L-methionine => 2-Octaprenyl-6-methoxyphenol + S-Adenosyl-L-homocysteine + H+  (cytosol)

6. 2-octaprenyl-6-methoxyphenol hydroxylase (anaerobic), EC 1.14.13.-
   2-Octaprenyl-6-methoxyphenol + 2 ATP + 3 H2O + NAD+ => 2-Octaprenyl-6-methoxy-1,4-benzoquinol + 2 ADP + 3 H+ + NADH + 2 phosphate  (cytosol)

7. 2-Octaprenyl-6-methoxy-benzoquinol methylase, EC 2.1.1.201
   2-Octaprenyl-6-methoxy-1,4-benzoquinol + S-Adenosyl-L-methionine => 2-Octaprenyl-3-methyl-6-methoxy- 1,4-benzoquinol + S-Adenosyl-L-homocysteine + H+  (cytosol)

8. 2-Octaprenyl-3-methyl-6-methoxy-1,4-benzoquinol hydroxylase (anaerobic), EC 1.14.13.-
   2-Octaprenyl-3-methyl-6-methoxy- 1,4-benzoquinol + 2 ATP + 3 H2O + NAD+ => 2-Octaprenyl-3-methyl-5-hydroxy-6-methoxy-1,4-benzoquinol + 2 ADP + 3 H+ + NADH + 2 phosphate  (cytosol)

9. 3-Dimethylubiquinonol 3-methyltransferase, EC 2.1.1.64
   2-Octaprenyl-3-methyl-5-hydroxy-6-methoxy-1,4-benzoquinol + S-Adenosyl-L-methionine => S-Adenosyl-L-homocysteine + H+ + Ubiquinol-8  (cytosol)

10. S-adenosylmethione,2-demthylmenaquinone methyltransferase (menaquinone 7)
   S-Adenosyl-L-homocysteine + Menaquinol 7 + NADP+ => 2-Demethylmenaquinone 7 + S-Adenosyl-L-methionine + NADPH  (cytosol)

11. 1,4-dihydroxy-2-naphthoate polyprenyltransferase, EC 2.5.1.74
   2-Demethylmenaquinone 7 + CO2 + NADH + Diphosphate => 1,4-Dihydroxy-2-naphthoate + all-trans-Heptaprenyl diphosphate + NAD+  (cytosol)

12. 1,4-dihydroxy-2-naphthoate octaprenyltransferase
   1,4-Dihydroxy-2-naphthoate + all-trans-Octaprenyl diphosphate => 2-Demethylmenaquinone 8 + CO2 + H+ + Diphosphate  (cytosol)
   Genes: 1169297.3.2908.peg

13. S-adenosylmethione:2-demthylmenaquinone methyltransferase (menaquinone 8)
   2-Demethylmenaquinone 8 + S-Adenosyl-L-methionine <=> S-Adenosyl-L-homocysteine + H+ + Menaquinone 8  (cytosol)

14. 1,4-dihydroxy-2-naphthoate octaprenyltransferase, EC 2.5.1.74
   1,4-Dihydroxy-2-naphthoate + H+ + all-trans-Octaprenyl diphosphate => 2-Demethylmenaquinol 8 + CO2 + Diphosphate  (cytosol)

15. S-adenosylmethione:2-demthylmenaquinole methyltransferase (menaquinone 8), EC 2.1.1.163
   2-Demethylmenaquinol 8 + S-Adenosyl-L-methionine => S-Adenosyl-L-homocysteine + H+ + Menaquinol 8  (cytosol)

16. 2 succinyl 6 hydroxy 2 4 cyclohexadiene 1 carboxylate synthase, EC 4.2.99.20, 2.2.1.9
   2-Oxoglutarate + H+ + Isochorismate <=> 2-Succinyl-6-hydroxy-2,4-cyclohexadiene-1-carboxylate + CO2 + Pyruvate  (cytosol)

17. O-succinylbenzoate-CoA synthase, EC 4.2.1.-
   2-Succinyl-6-hydroxy-2,4-cyclohexadiene-1-carboxylate => H2O + o-Succinylbenzoate  (cytosol)
   Genes: 1169297.3.478.peg or 1169297.3.829.peg

18. o-succinylbenzoate-CoA ligase, EC 6.2.1.26
   ATP + CoA + o-Succinylbenzoate => AMP + Diphosphate + O-Succinylbenzoyl-CoA  (cytosol)
   Genes: 1169297.3.474.peg

19. 1,4-dihydroxy-2-naphthoyl-CoA synthase
   H+ + O-Succinylbenzoyl-CoA => 1,4-Dihydroxy-2-naphthoyl-CoA + H2O  (cytosol)
   Genes: WO1_RS06220

20. 1,4-dihydroxy-2-naphthoyl-CoA hydrolase
   1,4-Dihydroxy-2-naphthoyl-CoA + H2O => CoA + 1,4-Dihydroxy-2-naphthoate + H+  (cytosol)
   Genes: 1169297.3.472.peg

21. naphthoate synthase, EC 4.1.3.36
   O-Succinylbenzoyl-CoA => CoA + 1,4-Dihydroxy-2-naphthoate  (cytosol)
   Genes: 1169297.3.473.peg

22. isochorismate synthase, EC 5.4.99.6
   chorismate <=> Isochorismate  (cytosol)
   Genes: 1169297.3.475.peg

23. 2-succinyl-5-enolpyruvyl-6-hydroxy-3-cyclohexene-1-carboxylic-acid synthase, EC 2.2.1.9
   2-Oxoglutarate + H+ + Isochorismate => 2-Succinyl-5-enolpyruvyl-6-hydroxy-3-cyclohexene-1-carboxylate + CO2  (cytosol)
   Genes: 1169297.3.476.peg

24. 2-succinyl-6-hydroxy-2,4-cyclohexadiene-1-carboxylate synthase, EC 4.2.99.20
   2-Succinyl-5-enolpyruvyl-6-hydroxy-3-cyclohexene-1-carboxylate => 2-Succinyl-6-hydroxy-2,4-cyclohexadiene-1-carboxylate + Pyruvate  (cytosol)
   Genes: 1169297.3.477.peg

Genes: 1169297.3.2908.peg, WO1_RS06220, 1169297.3.475.peg, 1169297.3.472.peg, 1169297.3.473.peg, 1169297.3.476.peg, 1169297.3.477.peg, 1169297.3.474.peg, 1169297.3.478.peg, 1169297.3.829.peg